Cardiolipin Biosynthesis CL(20:3(11Z,14Z,17Z)/20:4(5Z,8Z,11Z,14Z)/16:0/20:5(5Z,8Z,11Z,14Z,17Z)) (SMP0250321)

Organism: Homo sapiens
Category: Metabolite Pathway / Metabolic

Reactions among these elements
1. Dihydroxyacetone phosphate + NADH => Glycerol 3-phosphate + NAD; catalysed by Glycerol-3-phosphate dehydrogenase [NAD(+)], cytoplasmic (GPD1)

Proteins
Glycerol-3-phosphate dehydrogenase [NAD(+)], cytoplasmic (GPD1, P21695); 1-Acyl-sn-glycerol-3-phosphate acyltransferase epsilon (AGPAT5, Q9NUQ2); Phosphatidate cytidylyltransferase 2 (CDS2, O95674); CDP-diacylglycerol--glycerol-3-phosphate 3-phosphatidyltransferase, mitochondrial (PGS1, Q32NB8); Phosphatidylglycerophosphatase and protein-tyrosine phosphatase 1 (PTPMT1, Q8WUK0); Cardiolipin synthase (CRLS1, Q9UJA2); Glycerol-3-phosphate acyltransferase

Genes in the diagram
GPAM

Metabolites
Arachidonyl-CoA; CDP-DG(16:0/20:5(5Z,8Z,11Z,14Z,17Z)); Coenzyme A; Cytidine monophosphate; Cytidine triphosphate; Dihydroxyacetone phosphate; Eicosatrienoyl-CoA; Glycerol 3-phosphate; Hydrogen Ion; NAD; NADH; PG(16:0/16:0); Phosphate; Pyrophosphate; Water

Summary
Cardiolipin (CL) is an important component of the inner mitochondrial membrane where it constitutes about 20% of the total lipid composition. It is essential for the optimal function of numerous enzymes that are involved in mitochondrial energy metabolism (Wikipedia). Cardiolipin biosynthesis occurs mainly in the mitochondria, but there also exists an alternative synthesis route for CDP-diacylglycerol that takes place in the endoplasmic reticulum. This second route may supplement this pathway. All membrane-localized enzymes are coloured dark green in the image. First, dihydroxyacetone phosphate (or glycerone phosphate) from glycolysis is used by the cytosolic enzyme glycerol-3-phosphate dehydrogenase [NAD(+)] to synthesize sn-glycerol 3-phosphate. Second, the mitochondrial outer membrane enzyme glycerol-3-phosphate acyltransferase esterifies an acyl-group to the sn-1 position of sn-glycerol 3-phosphate to form 1-acyl-sn-glycerol 3-phosphate (lysophosphatidic acid or LPA). Third, the enzyme 1-acyl-sn-glycerol-3-phosphate acyltransferase converts LPA into phosphatidic acid (PA or 1,2-diacyl-sn-glycerol 3-phosphate) by esterifying an acyl-group to the sn-2 position of the glycerol backbone. PA is then transferred to the inner mitochondrial membrane to continue cardiolipin synthesis. Fourth, magnesium-dependent phosphatidate cytidylyltransferase catalyzes the conversion of PA into CDP-diacylglycerol. Fifth, CDP-diacylglycerol--glycerol-3-phosphate 3-phosphatidyltransferase synthesizes phosphatidylglycerophosphate (PGP). Sixth, phosphatidylglycerophosphatase and protein-tyrosine phosphatase dephosphorylates PGP to form phosphatidylglycerol (PG). Last, cardiolipin synthase catalyzes the synthesis of cardiolipin by transferring a phosphatidyl group from a second CDP-diacylglycerol to PG. It requires a divalent metal cation cofactor.

References
PMID 16678169, PMID 21173190, PMID 22409430, PMID 16460752, PMID 24549054, PMID 7772607, PMID 14702039, PMID 17974005